Pantothenate and CoA biosynthesis in an organism or community that the file does not name
Subsystem of iDR741 (mbglab/DR_3C_analysis), a genome-scale metabolic model of an organism or community that the file does not name. It holds 12 reactions and 8 genes.
The model file names no subsystems; reactions are grouped by the subsystem or pathway that their identifiers have in BiGG, VMH, KEGG or MetaCyc, so a group may be only a fragment of its pathway.

1. CoA:apo-[acyl-carrier-protein] pantetheinephosphotransferase (rxn06023_c0), EC 2.7.8.7, 2.7.8.-
   CoA + apo-ACP <-> Adenosine 3-5-bisphosphate + ACP  (cytosol)
   Genes: DR_RS01270

2. ATP:pantothenate 4'-phosphotransferase (rxn12510_c0), EC 2.7.1.33
   ATP + PAN -> ADP + H+ + 4-phosphopantothenate  (cytosol)
   Genes: DR_RS02380

3. (R)-4'-Phosphopantothenate:L-cysteine ligase (rxn09177_c0), EC 6.3.2.5
   CTP + L-Cysteine + 4-phosphopantothenate -> PPi + CMP + 2 H+ + (R)-4'-Phosphopantothenoyl-L-cysteine  (cytosol)
   Genes: DR_RS03005

4. N-[(R)-4'-Phosphopantothenoyl]-L-cysteine carboxy-lyase (rxn02341_c0), EC 4.1.1.36
   H+ + (R)-4'-Phosphopantothenoyl-L-cysteine -> CO2 + Phosphopantetheine  (cytosol)
   Genes: DR_RS03005

5. ATP:pantetheine-4'-phosphate adenylyltransferase (rxn02175_c0), EC 2.7.7.3
   ATP + Phosphopantetheine -> PPi + Dephospho-CoA  (cytosol)
   Genes: DR_RS03345

6. ATP:dephospho-CoA 3'-phosphotransferase (rxn00100_c0), EC 2.7.1.24
   ATP + Dephospho-CoA -> ADP + CoA + H+  (cytosol)
   Genes: DR_RS09685

7. (R)-4'-Phosphopantothenate:L-cysteine ligase (rxn12512_c0), EC 6.3.2.5, 6.3.2.51
   ATP + L-Cysteine + 4-phosphopantothenate -> PPi + AMP + 2 H+ + (R)-4'-Phosphopantothenoyl-L-cysteine  (cytosol)
   Genes: DR_RS03005

8. ATP:pantothenate 4'-phosphotransferase (rxn03047_c0), EC 2.7.1.33
   ATP + N-Pantothenoylcysteine -> ADP + H+ + (R)-4'-Phosphopantothenoyl-L-cysteine  (cytosol)
   Genes: DR_RS02380

9. ATP:pantothenate 4'-phosphotransferase (rxn02128_c0), EC 2.7.1.33, 2.7.1.34
   ATP + Pantetheine -> ADP + H+ + Phosphopantetheine  (cytosol)
   Genes: DR_RS02380

10. 2,3-Dihydroxy-3-methylbutanoate:NADP+ oxidoreductase (isomerizing) (rxn02186_c0), EC 1.1.1.86
   NADPH + H+ + ALCTT <-> NADP + 2,3-Dihydroxy-isovalerate  (cytosol)
   Genes: DR_RS07775

11. 2,3-Dihydroxy-3-methylbutanoate hydro-lyase (rxn00898_c0), EC 4.2.1.9
   2,3-Dihydroxy-isovalerate -> H2O + 3-Methyl-2-oxobutanoate  (cytosol)
   Genes: DR_RS05845

12. 5,10-Methylenetetrahydrofolate:3-methyl-2-oxobutanoate hydroxymethyltransferase (rxn00912_c0), EC 2.1.2.11
   H2O + 3-Methyl-2-oxobutanoate + 5-10-Methylenetetrahydrofolate <-> Tetrahydrofolate + 2-Dehydropantoate  (cytosol)
   Genes: DR_RS13465

Genes: DR_RS03005, DR_RS05845, DR_RS09685, DR_RS03345, DR_RS01270, DR_RS02380, DR_RS13465, DR_RS07775